Riboflavin metabolism in Yarrowia lipolytica
Subsystem of v4.1.2 (Halion1/dFBA-Y.lipo), a genome-scale metabolic model of Yarrowia lipolytica. It holds 12 reactions and 9 genes.

reaction | equation | compartment | EC | gene rule | PMID
3,4-dihydroxy-2-butanone-4-phosphate synthase | D-ribulose 5-phosphate -> 2-hydroxy-3-oxobutyl phosphate + formate + H+ | cytoplasm | 4.1.99.12 | YALI0B08965g | 12595523
riboflavin synthase | 2-hydroxy-3-oxobutyl phosphate + 5-amino-6-(D-ribitylamino)uracil -> 6,7-dimethyl-8-(1-D-ribityl)lumazine + 2 H2O + phosphate | cytoplasm | 2.5.1.78 | YALI0A12045g | -
riboflavin synthase | 2 6,7-dimethyl-8-(1-D-ribityl)lumazine -> 5-amino-6-(D-ribitylamino)uracil + riboflavin | cytoplasm | 2.5.1.9 | YALI0C01111g | -
riboflavin kinase | ATP + riboflavin -> ADP + FMN + H+ | cytoplasm | 2.7.1.26 | YALI0B01826g | -
FMN adenylyltransferase | ATP + FMN + H+ -> diphosphate + FAD | cytoplasm | 2.7.7.2 | YALI0D25564g | -
acid phosphatase (secreted) | H2O + FMN -> phosphate + riboflavin | extracellular | 3.1.3.2 | YALI0C06930g | 13405892
GTP cyclohydrolase II | GTP + 3 H2O -> 2,5-diamino-4-hydroxy-6-(5-phosphoribosylamino)pyrimidine + diphosphate + formate + 2 H+ | cytoplasm | 3.5.4.25 | YALI0E02288g | -
2,5-diamino-6-ribosylamino-4(3H)-pyrimidinone 5'-phosphate reductase (NADPH) | 2,5-diamino-4-hydroxy-6-(5-phosphoribosylamino)pyrimidine + H+ + NADPH -> 2,5-diamino-6-(5-phosphono)ribitylamino-4(3H)-pyrimidinone + NADP(+) | cytoplasm | 1.1.1.302 | YALI0D06501g | 9068650
2,5-diamino-6-ribitylamino-4(3H)-pyrimidinone 5'-phosphate deaminase | 2,5-diamino-6-(5-phosphono)ribitylamino-4(3H)-pyrimidinone + H+ + H2O -> 5-amino-6-(5-phosphoribitylamino)uracil + ammonium | cytoplasm | 3.5.4.26, 5.4.99.28 | YALI0F12199g | 9068650
riboflavin kinase | ATP + riboflavin -> ADP + FMN + H+ | mitochondrion | 2.7.1.26 | YALI0B01826g | -
thiamin diphosphatase | 2 H2O + TDP -> H+ + 2 phosphate + thiamine | extracellular | 3.1.3.2 | YALI0C06930g | -
thiamin phosphatase | H2O + TMP -> phosphate + thiamine | extracellular | 3.1.3.2 | YALI0C06930g | -

Genes: YALI0F12199g, YALI0D06501g, YALI0B08965g, YALI0C06930g, YALI0D25564g, YALI0E02288g, YALI0B01826g, YALI0A12045g, YALI0C01111g